Tryptophan metabolism in Pseudomonas putida OUS82
Subsystem of Pseudomonas_putida_OUS82_RAST_fbamodel_SEED_model (opencobra/COBRA.papers), a genome-scale metabolic model of Pseudomonas putida OUS82. It holds 4 reactions and 5 genes.
The model file names no subsystems; reactions are grouped by the subsystem or pathway that their identifiers have in BiGG, VMH, KEGG or MetaCyc, so a group may be only a fragment of its pathway.

- O2 + L-Tryptophan → H2O + CO2 + Indole-3-acetamide in the cytosol_0. L-Tryptophan:oxygen 2-oxidoreductase(decarboxylating) (EC 1.13.12.3), encoded by Pseudomonas_putida_OUS82.RAST.CDS.2641.
- H2O + Indole-3-acetamide → NH3 + Indoleacetate in the cytosol_0. Indole-3-acetamide amidohydrolase (EC 3.5.1.4), encoded by Pseudomonas_putida_OUS82.RAST.CDS.5332 or Pseudomonas_putida_OUS82.RAST.CDS.2462 or Pseudomonas_putida_OUS82.RAST.CDS.2642.
- L-Tryptophan + H+ → CO2 + Tryptamine in the cytosol_0. L-Tryptophan decarboxy-lyase (EC 4.1.1.105, 4.1.1.28), encoded by Pseudomonas_putida_OUS82.RAST.CDS.3304.
- H+ + Indolepyruvate → CO2 + Indoleacetaldehyde in the cytosol_0. 3 indol 3 ylpyruvate carboxy lyase 2 indol 3 ylacetaldehyde forming (EC 4.1.1.43, 4.1.1.74), encoded by Pseudomonas_putida_OUS82.RAST.CDS.3304.